# Cardiolipin Biosynthesis CL(20:4(5Z,8Z,11Z,14Z)/22:6(4Z,7Z,10Z,13Z,16Z,19Z)/20:4(5Z,8Z,11Z,14Z)/22:6(4Z,7Z,10Z,13Z,16Z,19Z)) (SMP0029792, PW030669)

Organism: Homo sapiens
Category: Metabolic

## Summary
Cardiolipin (CL) is an important component of the inner mitochondrial membrane where it constitutes about 20% of the total lipid composition. It is essential for the optimal function of numerous enzymes that are involved in mitochondrial energy metabolism. (Wikipedia) Cardiolipin biosynthesis occurs mainly in the mitochondria, but there also exists an alternative synthesis route for CDP-diacylglycerol that takes place in the endoplasmic reticulum. This second route may supplement this pathway. All membrane-localized enzymes are coloured dark green in the image. First, dihydroxyacetone phosphate (or glycerone phosphate) from glycolysis is used by the cytosolic enzyme glycerol-3-phosphate dehydrogenase [NAD(+)] to synthesize sn-glycerol 3-phosphate. Second, the mitochondrial outer membrane enzyme glycerol-3-phosphate acyltransferase esterifies an acyl-group to the sn-1 position of sn-glycerol 3-phosphate to form 1-acyl-sn-glycerol 3-phosphate (lysophosphatidic acid or LPA). Third, the enzyme 1-acyl-sn-glycerol-3-phosphate acyltransferase converts LPA into phosphatidic acid (PA or 1,2-diacyl-sn-glycerol 3-phosphate) by esterifying an acyl-group to the sn-2 position of the glycerol backbone. PA is then transferred to the inner mitochondrial membrane to continue cardiolipin synthesis. Fourth, magnesium-dependent phosphatidate cytidylyltransferase catalyzes the conversion of PA into CDP-diacylglycerol. Fifth, CDP-diacylglycerol--glycerol-3-phosphate 3-phosphatidyltransferase synthesizes phosphatidylglycerophosphate (PGP). Sixth, phosphatidylglycerophosphatase and protein-tyrosine phosphatase dephosphorylates PGP to form phosphatidylglycerol (PG). Last, cardiolipin synthase catalyzes the synthesis of cardiolipin by transferring a phosphatidyl group from a second CDP-diacylglycerol to PG. It requires a divalent metal cation cofactor.

## Reactions and transport
1. NADH + Dihydroxyacetone phosphate + Hydrogen Ion => NAD + Glycerol 3-phosphate; enzyme: Glycerol-3-phosphate dehydrogenase [NAD(+)], cytoplasmic (GPD1)
2. Arachidonyl-CoA + Glycerol 3-phosphate => Coenzyme A + LPA(20:4(5Z,8Z,11Z,14Z)/0:0); enzyme: Glycerol-3-phosphate acyltransferase 1, mitochondrial (GPAM)
3. Docosahexaenoyl-CoA + LPA(20:4(5Z,8Z,11Z,14Z)/0:0) => Coenzyme A + PA(20:4(5Z,8Z,11Z,14Z)/22:6(4Z,7Z,10Z,13Z,16Z,19Z)); enzyme: 1-acyl-sn-glycerol-3-phosphate acyltransferase epsilon (AGPAT5)
4. Cytidine triphosphate + PA(20:4(5Z,8Z,11Z,14Z)/22:6(4Z,7Z,10Z,13Z,16Z,19Z)) => CDP-DG(20:4(5Z,8Z,11Z,14Z)/22:6(4Z,7Z,10Z,13Z,16Z,19Z)) + Pyrophosphate; enzyme: Phosphatidate cytidylyltransferase 2 (CDS2); EC 2.7.7.41
5. CDP-DG(20:4(5Z,8Z,11Z,14Z)/22:6(4Z,7Z,10Z,13Z,16Z,19Z)) + Glycerol 3-phosphate => PGP(20:4(5Z,8Z,11Z,14Z)/22:6(4Z,7Z,10Z,13Z,16Z,19Z)) + Cytidine monophosphate; enzyme: CDP-diacylglycerol--glycerol-3-phosphate 3-phosphatidyltransferase, mitochondrial (PGS1); EC 2.7.8.5
6. PGP(20:4(5Z,8Z,11Z,14Z)/22:6(4Z,7Z,10Z,13Z,16Z,19Z)) + Water => PG(20:4(5Z,8Z,11Z,14Z)/22:6(4Z,7Z,10Z,13Z,16Z,19Z)) + Phosphate; enzyme: Phosphatidylglycerophosphatase and protein-tyrosine phosphatase 1 (PTPMT1)
7. CDP-DG(20:4(5Z,8Z,11Z,14Z)/22:6(4Z,7Z,10Z,13Z,16Z,19Z)) + PG(20:4(5Z,8Z,11Z,14Z)/22:6(4Z,7Z,10Z,13Z,16Z,19Z)) => Cytidine monophosphate + CL(20:4(5Z,8Z,11Z,14Z)/22:6(4Z,7Z,10Z,13Z,16Z,19Z)/20:4(5Z,8Z,11Z,14Z)/22:6(4Z,7Z,10Z,13Z,16Z,19Z)); enzyme: Cardiolipin synthase (CRLS1)

## Linked pathways
Glycolysis via Dihydroxyacetone phosphate

## Proteins
Phosphatidate cytidylyltransferase 2 (CDS2, O95674); Cardiolipin synthase (CRLS1, Q9UJA2); CDP-diacylglycerol--glycerol-3-phosphate 3-phosphatidyltransferase, mitochondrial (PGS1, Q32NB8); Glycerol-3-phosphate acyltransferase 1, mitochondrial (GPAM, Q9HCL2); Glycerol-3-phosphate dehydrogenase [NAD(+)], cytoplasmic (GPD1, P21695); Phosphatidylglycerophosphatase and protein-tyrosine phosphatase 1 (PTPMT1, Q8WUK0); 1-acyl-sn-glycerol-3-phosphate acyltransferase epsilon (AGPAT5, Q9NUQ2)

## Metabolites
Arachidonyl-CoA; CDP-DG(20:4(5Z,8Z,11Z,14Z)/22:6(4Z,7Z,10Z,13Z,16Z,19Z)); CL(20:4(5Z,8Z,11Z,14Z)/22:6(4Z,7Z,10Z,13Z,16Z,19Z)/20:4(5Z,8Z,11Z,14Z)/22:6(4Z,7Z,10Z,13Z,16Z,19Z)); Coenzyme A; Cytidine monophosphate; Cytidine triphosphate; Dihydroxyacetone phosphate; Docosahexaenoyl-CoA; Glycerol 3-phosphate; Hydrogen Ion; LPA(20:4(5Z,8Z,11Z,14Z)/0:0); NAD; NADH; PA(20:4(5Z,8Z,11Z,14Z)/22:6(4Z,7Z,10Z,13Z,16Z,19Z)); PG(20:4(5Z,8Z,11Z,14Z)/22:6(4Z,7Z,10Z,13Z,16Z,19Z)); PGP(20:4(5Z,8Z,11Z,14Z)/22:6(4Z,7Z,10Z,13Z,16Z,19Z)); Phosphate; Pyrophosphate; Water

## References
PMID 16678169, PMID 21173190, PMID 22409430, PMID 18238778, PMID 16460752, PMID 24549054, PMID 7772607, PMID 14702039, PMID 17974005